One subsystem of BY (cumbof/muODE), a genome-scale metabolic model of an organism or community that the file does not name: 9 reactions and 2 genes.

1. (3R)-3-Hydroxyacyl-CoA:NADP+ oxidoreductase, EC 1.1.1.36
   NADP + (R)-3-Hydroxyacyl-CoA <-> H+ + NADPH + 3-Oxoacyl-CoA  (cytosol)
   Genes: CM170637_1_2131 or CM170637_1_4977

2. 3_Hydroxybutyryl_CoA_reductase, EC 1.1.1.36
   NAD + M_3_Hydroxybutyryl_CoA <-> 2 H+ + NADH + Acetoacetyl-CoA  (cytosol)
   Genes: CM170637_1_2131 or CM170637_1_4977

3. (R)-3-Hydroxybutanoyl-CoA:NADP+ oxidoreductase, EC 1.1.1.36
   H+ + NADPH + Acetoacetyl-CoA -> NADP + (R)-3-Hydroxybutanoyl-CoA  (cytosol)
   Genes: CM170637_1_2131 or CM170637_1_4977

4. (S)-3-Hydroxybutanoyl-CoA:NADP+ oxidoreductase, EC 1.1.1.36
   2 H+ + NADPH + Acetoacetyl-CoA -> NADP + 3-Hydroxybutanoyl-CoA  (cytosol)
   Genes: CM170637_1_2131 or CM170637_1_4977

5. (3R)-3-Hydroxyacyl-CoA:NADP+ oxidoreductase, EC 1.1.1.36
   H+ + NADPH + 3-Oxodecanoyl-CoA <-> NADP + (R)-Hydroxydecanoyl-CoA  (cytosol)
   Genes: CM170637_1_2131 or CM170637_1_4977

6. (R)-Hydroxyacyl-CoA:NADP oxidoreductase, EC 1.1.1.36
   H+ + NADPH + 3-Oxododecanoyl-CoA <-> NADP + (R)-3-Hydroxydodecanoyl-CoA  (cytosol)
   Genes: CM170637_1_2131 or CM170637_1_4977

7. (3R)-3-Hydroxyacyl-CoA:NADP+ oxidoreductase, EC 1.1.1.36
   H+ + NADPH + 3-Oxotetradecanoyl-CoA <-> NADP + (R)-3-hydroxytetradecanoyl-coa  (cytosol)
   Genes: CM170637_1_2131 or CM170637_1_4977

8. (3R)-3-Hydroxyacyl-CoA:NADP+ oxidoreductase, EC 1.1.1.36
   H+ + NADPH + 3-Oxohexanoyl-CoA <-> NADP + (R)-Hydroxyhexanoyl-CoA  (cytosol)
   Genes: CM170637_1_2131 or CM170637_1_4977

9. (3R)-3-Hydroxyacyl-CoA:NADP+ oxidoreductase, EC 1.1.1.36
   H+ + NADPH + 3-Oxooctanoyl-CoA <-> NADP + (R)-Hydroxyoctanoyl-CoA  (cytosol)
   Genes: CM170637_1_2131 or CM170637_1_4977

Genes: CM170637_1_2131, CM170637_1_4977

Subsystem: polyhydroxybutanoate biosynthesis